Mada85 (Talon-Jost/SynCom): folate transformations I
Organism: an organism or community that the file does not name
8 reactions and 5 genes.

1. 5-Methyltetrahydrofolate:L-homocysteine S-methyltransferase (rxn00693_c0), EC 2.1.1.13
   Homocysteine + 5-Methyltetrahydrofolate -> L-Methionine + Tetrahydrofolate  (cytosol)
   Genes: gnl_DSMZ_unitig_0_quiver_consensus_1667335_1670913
   KEGG R00946; MetaNetX MNXR101481

2. Formate:tetrahydrofolate ligase (ADP-forming) (rxn00690_c0), EC 6.3.4.3
   ATP + Formate + Tetrahydrofolate -> Phosphate + ADP + 10-Formyltetrahydrofolate  (cytosol)
   KEGG R00943; MetaNetX MNXR99672

3. 10-Formyltetrahydrofolate amidohydrolase (rxn00691_c0), EC 3.5.1.10
   H2O + 10-Formyltetrahydrofolate -> H+ + Formate + Tetrahydrofolate  (cytosol)
   Genes: gnl_DSMZ_unitig_0_quiver_consensus_1023362_1024192
   KEGG R00944; MetaNetX MNXR99669

4. 5,10-Methylenetetrahydrofolate:glycine hydroxymethyltransferase (rxn00692_c0), EC 2.1.2.1
   H2O + Glycine + 5-10-Methylenetetrahydrofolate <-> L-Serine + Tetrahydrofolate  (cytosol)
   Genes: gnl_DSMZ_unitig_0_quiver_consensus_844545_845789
   KEGG R00945; MetaNetX MNXR100142

5. 5,10-methylenetetrahydromethanopterin:glycine hydroxymethyltransferase (rxn15964_c0), EC 2.1.2.1
   L-Serine + H4MPT -> H2O + Glycine + 5,10-Methylenetetrahydromethanopterin  (cytosol)
   Genes: gnl_DSMZ_unitig_0_quiver_consensus_844545_845789

6. 5,10-Methenyltetrahydrofolate 5-hydrolase(decyclizing) (rxn01211_c0), EC 3.5.4.9
   H2O + 5-10-Methenyltetrahydrofolate <-> H+ + 10-Formyltetrahydrofolate  (cytosol)
   Genes: gnl_DSMZ_unitig_0_quiver_consensus_2479884_2479054
   KEGG R01655; MetaNetX MNXR101748

7. 5,10-methylenetetrahydrofolate:NADP+ oxidoreductase (rxn00907_c0), EC 1.5.1.5
   NADP + 5-10-Methylenetetrahydrofolate <-> NADPH + 5-10-Methenyltetrahydrofolate  (cytosol)
   Genes: gnl_DSMZ_unitig_0_quiver_consensus_2479890_2479057
   KEGG R01220; MetaNetX MNXR101749

8. 5-methyltetrahydropteroyltri-L-glutamate:L-selenohomocysteine Se-methyltransferase (rxn16206_c0), EC 2.1.1.13
   5-Methyltetrahydropteroyltri-L-glutamate + Selenohomocysteine <-> Tetrahydropteroyltri-L-glutamate + Selenomethionine  (cytosol)
   Genes: gnl_DSMZ_unitig_0_quiver_consensus_1667335_1670913